Plant polysaccharide degradation in Cutibacterium acnes HL027PA2
Subsystem of AGORA2 Cutibacterium acnes HL027PA2, a genome-scale metabolic model of Cutibacterium acnes HL027PA2, version 2.01. It holds 5 reactions and 5 genes.

1. UDP-apiose:apigenin 7-O-beta-D-glucoside 2-O-beta-D-apiofuranosyltransferase (ABGAFT)
   Apigenin 7-O-beta-D-glucoside + UDP-apiose ⇌ Apigenin 7-O-[beta-D-apiosyl-(1->2)-beta-D-glucoside] + H+ + UDP  (cytosol)
   Genes: HMPREF9610_RS07965

2. a-galactosidase (melibiose) (GALS3), EC 3.2.1.22
   H2O + Melibiose → D-Galactose + D-glucose  (cytosol)
   Genes: WP_073842099.1

3. a-galactosidase (stachyose) (STYSGH), EC 3.2.1.22
   H2O + Stachyose ⇌ D-Galactose + Raffinose  (cytosol)
   Genes: WP_073842099.1

4. Raffinose galactohydrolase (RAFGH), EC 3.2.1.22
   H2O + Raffinose → D-Galactose + Sucrose  (cytosol)
   Genes: WP_073842099.1

5. sucrose hydrolyzing enzyme (SUCR), EC 3.2.1.26
   H2O + Sucrose → D-Fructose + D-glucose  (cytosol)
   Genes: (HMPREF9610_RS04260 or WP_002517035.1) or HMPREF9610_RS06555